One subsystem of 1121114.32 (emmamglass/ProbioticsAndWomensHealth), a genome-scale metabolic model of Blautia producta ATCC 27340 = DSM 2950: 8 reactions and 24 genes.
The model file names no subsystems; reactions are grouped by the subsystem or pathway that their identifiers have in BiGG, VMH, KEGG or MetaCyc, so a group may be only a fragment of its pathway.
The model names genes by KEGG entries, such as ctyk:CTK_C12920. These are probably homologs, not this organism's own genes.

1. ATP:selenate adenylyltransferase, EC 2.7.7.4
   Selenate + ATP <=> PPi + Adenylylselenate  (cytosol)
   Genes: ctyk:CTK_C12920 or coo:CCU_23270 or gao:A2G06_08380 or rpt:Rpal_0824 or rpc:RPC_4017 or ckl:CKL_1795 or apai:APAC_2597 or xau:Xaut_1400

2. Hydrogen selenide:NADP+ oxidoreductase, EC 1.8.1.-, 1.8.1.9
   Selenite + 3 NADPH + 4 H+ <=> 3 H2O + 3 NADP + Selenide  (cytosol)
   Genes: len:LEP3755_57220 or bpro:PMF13cell1_03695 or git:C6V83_10585 or bpro:PMF13cell1_01185 or bpro:PMF13cell1_00333 or bpro:PMF13cell1_03580 or bprs:CK3_07190 or bpro:PMF13cell1_03200

3. Selenide,Water Dikinase, EC 2.7.9.3
   H2O + ATP + Selenide <=> Selenophosphate + Phosphate + AMP + H+  (cytosol)
   Genes: bpro:PMF13cell1_02563

4. Selenocysteine synthase, EC 2.9.1.1
   L-Seryl-tRNA(Sec) + Selenophosphate <=> L-Selenocysteinyl-tRNA(Sec) + Phosphate + 2 H+  (cytosol)
   Genes: emar:D1013_18855

5. methaneselenol:NADP+ oxidoreductase, EC 1.8.1.9
   Methylselenic acid + 2 NADPH + 3 H+ <=> Methaneselenol + 2 H2O + 2 NADP  (cytosol)
   Genes: len:LEP3755_57220 or bpro:PMF13cell1_03695 or git:C6V83_10585 or bpro:PMF13cell1_01185 or bpro:PMF13cell1_00333 or bpro:PMF13cell1_03580 or bprs:CK3_07190 or bpro:PMF13cell1_03200

6. Selenomethionine methanethiol-lyase (deaminating), EC 4.4.1.1, 4.4.1.11
   Selenomethionine + H2O <=> Methaneselenol + NH3 + 2-Oxobutyrate  (cytosol)
   Genes: csq:CSCA_2942

7. Selenocystathionine L-homocysteine-lyase (deaminating), EC 4.4.1.8
   Selenocystathionine + H2O <=> NH3 + Pyruvate + Selenohomocysteine  (cytosol)
   Genes: bpro:PMF13cell1_00609

8. 5-methyltetrahydropteroyltri-L-glutamate:L-selenohomocysteine Se-methyltransferase, EC 2.1.1.13, 2.1.1.14
   5-Methyltetrahydropteroyltri-L-glutamate + Selenohomocysteine <=> Tetrahydropteroyltri-L-glutamate + Selenomethionine  (cytosol)
   Genes: rob:CK5_13380 or bpro:PMF13cell1_00724 or hor:Hore_15360 or daa:AKL17_2636

Genes: ctyk:CTK_C12920, coo:CCU_23270, gao:A2G06_08380, rpt:Rpal_0824, rpc:RPC_4017, ckl:CKL_1795, apai:APAC_2597, xau:Xaut_1400, rob:CK5_13380, bpro:PMF13cell1_00724, hor:Hore_15360, daa:AKL17_2636, len:LEP3755_57220, bpro:PMF13cell1_03695, git:C6V83_10585, bpro:PMF13cell1_01185, bpro:PMF13cell1_00333, bpro:PMF13cell1_03580, bprs:CK3_07190, bpro:PMF13cell1_03200, bpro:PMF13cell1_00609, bpro:PMF13cell1_02563, emar:D1013_18855, csq:CSCA_2942

Subsystem: Selenocompound metabolism